Cardiolipin Biosynthesis CL(18:0/18:0/20:0/22:0) (SMP0099092, PW100115)

Organism: Drosophila melanogaster
Category: Metabolic

Summary:
Cardiolipin (CL) is an important component of the inner mitochondrial membrane where it constitutes about 20% of the total lipid composition. It is essential for the optimal function of numerous enzymes that are involved in mitochondrial energy metabolism (Wikipedia). Cardiolipin biosynthesis occurs mainly in the mitochondria, but there also exists an alternative synthesis route for CDP-diacylglycerol that takes place in the endoplasmic reticulum. This second route may supplement this pathway. All membrane-localized enzymes are coloured dark green in the image. First, dihydroxyacetone phosphate (or glycerone phosphate) from glycolysis is used by the cytosolic enzyme glycerol-3-phosphate dehydrogenase [NAD(+)] to synthesize sn-glycerol 3-phosphate. Second, the mitochondrial outer membrane enzyme glycerol-3-phosphate acyltransferase esterifies an acyl-group to the sn-1 position of sn-glycerol 3-phosphate to form 1-acyl-sn-glycerol 3-phosphate (lysophosphatidic acid or LPA). Third, the enzyme 1-acyl-sn-glycerol-3-phosphate acyltransferase converts LPA into phosphatidic acid (PA or 1,2-diacyl-sn-glycerol 3-phosphate) by esterifying an acyl-group to the sn-2 position of the glycerol backbone. PA is then transferred to the inner mitochondrial membrane to continue cardiolipin synthesis. Fourth, magnesium-dependent phosphatidate cytidylyltransferase catalyzes the conversion of PA into CDP-diacylglycerol. Fifth, CDP-diacylglycerol--glycerol-3-phosphate 3-phosphatidyltransferase synthesizes phosphatidylglycerophosphate (PGP). Sixth, phosphatidylglycerophosphatase and protein-tyrosine phosphatase dephosphorylates PGP to form phosphatidylglycerol (PG). Last, cardiolipin synthase catalyzes the synthesis of cardiolipin by transferring a phosphatidyl group from a second CDP-diacylglycerol to PG. It requires a divalent metal cation cofactor.

Reactions:
1. NADH + Dihydroxyacetone phosphate + Hydrogen Ion => NAD + Glycerol 3-phosphate; enzyme: Glycerol-3-phosphate dehydrogenase [NAD(+)], cytoplasmic (Gpdh)
2. Stearoyl-CoA + Glycerol 3-phosphate => Coenzyme A + LPA(18:0/0:0); enzyme: BcDNA.GH07066 (mino)
3. Stearoyl-CoA + LPA(18:0/0:0) => Coenzyme A + PA(18:0/18:0); enzyme: 1-acyl-sn-glycerol-3-phosphate acyltransferase (Agpat1)
4. Transport: PA(18:0/18:0) [Mitochondrial Outer Membrane] => PA(18:0/18:0) [Mitochondrial Inner Membrane]
5. Cytidine triphosphate + PA(18:0/18:0) => Pyrophosphate + CDP-DG(18:0/18:0); enzyme: Phosphatidate cytidylyltransferase (CdsA-RA); EC 2.7.7.41
6. CDP-DG(18:0/18:0) + Glycerol 3-phosphate => Cytidine monophosphate + PGP(18:0/18:0); enzyme: CDP-diacylglycerol--glycerol-3-phosphate 3-phosphatidyltransferase (PL D); EC 2.7.8.5
7. Water + PGP(18:0/18:0) => PG(18:0/18:0) + Phosphate; enzyme: Phosphatidylglycerophosphatase and protein-tyrosine phosphatase 1 (PTPMT1)
8. PG(18:0/18:0) + CDP-DG(20:0/22:0) => Cytidine monophosphate + CL(18:0/18:0/20:0/22:0); enzyme: Probable cardiolipin synthase (CMP-forming) (CLS)

Linked pathways:
Glycolysis via Dihydroxyacetone phosphate

Proteins:
Phosphatidate cytidylyltransferase (CdsA-RA, B6IDT4); BcDNA.GH07066 (mino, Q9Y137); 1-acyl-sn-glycerol-3-phosphate acyltransferase (Agpat1, Q9VYJ4); Glycerol-3-phosphate dehydrogenase [NAD(+)], cytoplasmic (Gpdh, Q9VML0); CDP-diacylglycerol--glycerol-3-phosphate 3-phosphatidyltransferase (PL D, Q9VE36); Phosphatidylglycerophosphatase and protein-tyrosine phosphatase 1 (PTPMT1, Q9VCI6); Probable cardiolipin synthase (CMP-forming) (CLS, Q9VBN4)

Metabolites:
CDP-DG(18:0/18:0); CDP-DG(20:0/22:0); CL(18:0/18:0/20:0/22:0); Coenzyme A; Cytidine monophosphate; Cytidine triphosphate; Dihydroxyacetone phosphate; Glycerol 3-phosphate; Hydrogen Ion; LPA(18:0/0:0); NAD; NADH; PA(18:0/18:0); PG(18:0/18:0); PGP(18:0/18:0); Phosphate; Pyrophosphate; Stearoyl-CoA; Water